No description (dengxiao01/model_contorl): genome-scale metabolic model of Francisella tularensis subsp. tularensis SCHU S4
File rhea_FRATT.COBRA-sbml3.xml in the GitHub repository dengxiao01/model_contorl.
Description: No description
Organism: Francisella tularensis subsp. tularensis (strain SCHU S4 / Schu 4) (Strain: SCHU S4 / Schu 4)
Lineage: Bacteria, Proteobacteria, Gammaproteobacteria, Thiotrichales, Francisellaceae, Francisella

The model has 152 reactions, 310 metabolites and 149 genes. Metabolites by compartment: generic compartment 1 310.
The model file names no subsystems; reactions are grouped by the subsystem or pathway that their identifiers have in BiGG, VMH, KEGG or MetaCyc, so a group may be only a fragment of its pathway.

Subsystems (reactions, genes):
- Reactions with no subsystem: 73, 73
- Cofactor and Prosthetic Group Biosynthesis: 16, 17
- Nucleotide Salvage Pathway: 14, 12
- Cell Envelope Biosynthesis: 7, 6
- Tyrosine, Tryptophan, and Phenylalanine Metabolism: 4, 4
- Purine and Pyrimidine Biosynthesis: 4, 4
- Alternate Carbon Metabolism: 3, 3
- Glycolysis / Gluconeogenesis: 3, 3
- Glycine, serine and threonine metabolism: 2, 3
- Peptidoglycan biosynthesis: 2, 2
- Lipopolysaccharide biosynthesis: 2, 2
- Folate Metabolism: 2, 1
- Glutamate metabolism: 1, 1
- Glycolysis/Gluconeogenesis/Entner-Doudoroff pathway: 1, 1
- CDP-diacylglycerol biosynthesis III: 1, 1
- Calvin-Benson-Bassham cycle: 1, 1
- D-Glutamine and D-glutamate metabolism: 1, 1
- Amino sugar and nucleotide sugar metabolism: 1, 1
- pyridoxal 5'-phosphate biosynthesis II: 1, 2
- Biomass and maintenance functions: 1, 2
- Thiamine metabolism: 1, 1
- Glycine and Serine Metabolism: 1, 1
- Methionine Metabolism: 1, 1
- Biosynthesis of steroids: 1, 1
- Nucleotides: 1, 1
- TCA cycle;CO2 fixation: 1, 1
- Cofactor and Prosthetic Group Biosynthesis, Pantothenate and CoA Biosynthesis: 1, 1
- Terpenoid backbone biosynthesis: 1, 1
- Alanine and Aspartate Metabolism: 1, 1
- ROS Detoxification: 1, 1
- Valine, leucine, and isoleucine metabolism: 1, 1
- Glycerophospholipid metabolism: 1, 1